Sulfur relay system - Corynebacterium glutamicum SCgG2
KEGG pathway cgg04122
Organism: Corynebacterium glutamicum SCgG2 (Prokaryotes > Bacteria > Actinomycetota > Corynebacterium)
Genes are placed on KEGG's reference pathway by orthology. The organism may not use every step.
Class: Genetic Information Processing > Folding, sorting and degradation

[Interactions and regulation (reference wiring, genes placed by orthology)]
  C629_06115 [iscS]/C629_06980 [iscS] activates C629_04325 [TST]/C629_07925 [TST]/C629_13610 [TST].
  C629_01430 [moaD] binds C629_01395 [moeZR]/C629_09885 [moeZR].
  C629_01430 [moaD] activates C629_01400 [MOCS2B].
  C629_06115 [iscS]/C629_06980 [iscS] activates C629_01395 [moeZR]/C629_09885 [moeZR].

[Genes]
  C629_06115: cysteine sulfinate desulfinase [K04487; EC 2.8.1.7]
  C629_06980: cysteine desulfurase [K04487; EC 2.8.1.7]
  C629_04325: thiosulfate sulfurtransferase [K01011; EC 2.8.1.1, 2.8.1.2]
  C629_07925: hypothetical protein [K01011; EC 2.8.1.1, 2.8.1.2]
  C629_13610: hypothetical protein [K01011; EC 2.8.1.1, 2.8.1.2]
  mnmA (C629_07020): tRNA-specific 2-thiouridylase MnmA [K00566; EC 2.8.1.13]
  C629_01400: molybdopterin synthase, large subunit [K03635; EC 2.8.1.12]
  moaA (C629_06810): molybdenum cofactor biosynthesis protein A [K03639; EC 4.1.99.22]
  C629_01430: hypothetical protein [K03636]
  C629_01395: molybdopterin biosynthesis protein MoeB [K21147; EC 2.7.7.80, 2.7.7.-, 2.8.1.11, 2.8.1.-]
  C629_09885: thiamine biosynthesis protein ThiF [K21147; EC 2.7.7.80, 2.7.7.-, 2.8.1.11, 2.8.1.-]
  moaC (C629_01410): molybdenum cofactor biosynthesis protein MoaC [K03637; EC 4.6.1.17]
  C629_09875: hypothetical protein [K03154]
